AGORA2 Enterococcus faecium E4215, a genome-scale metabolic model of Enterococcus faecium E4215: subsystems with one or two reactions

Benzoate degradation
- 2-Hydroxymuconate ⇌ 4-Oxalocrotonate in the cytosol. 4-oxalocrotonate tautomerase (EC 5.3.2.6), encoded by OKY_RS14535.
- 2-Carboxy-2,5-dihydro-5-oxofuran-2-acetate + H+ → 5-Oxo-4,5-dihydrofuran-2-acetate + CO2 in the cytosol. 4-carboxymuconolactone decarboxylase (EC 4.1.1.44), encoded by OKY_RS06960.

Butanoate metabolism
- (S)-2-Acetolactate + H+ → (R)-Acetoin + CO2 in the cytosol. acetolactate decarboxylase (EC 4.1.1.5), encoded by OKY_RS07075.
- (R)-Acetoin + CoA + NAD+ ⇌ Acetaldehyde + Acetyl-CoA + H+ + NADH in the cytosol. acetoin dehydrogenase complex (EC 2.3.1.190), no gene assigned.

Fatty acid oxidation
- acyl carrier protein + Acetyl-CoA ⇌ Acetyl-ACP + CoA in the cytosol. Acetyl Coenzyme A Acp Transacylase (EC 2.3.1.38), encoded by OKY_RS14625 and OKY_RS14645.
- acyl carrier protein + Malonyl-CoA ⇌ CoA + Malonyl-[acyl-carrier protein] in the cytosol. Malonyl Coenzyme A-Acp Transacylase (EC 2.3.1.85), encoded by OKY_RS14635.

Phosphonate and phosphinate metabolism
- (2-Aminoethyl)phosphonate + Pyruvate → L-alanine + Phosphonoacetaldehyde in the cytosol. 2 aminoethylphosphonate pyruvate transaminase (EC 2.6.1.37), encoded by OKY_RS06535.

Ascorbate and aldarate metabolism
- L-ascorbate-6-phosphate + H2O → 3-keto-L-gulonate-6-phosphate + H+ in the cytosol. L-ascorbate 6-phosphate lactonase (EC 3.1.1.-), encoded by OKY_RS16640.

Biotin metabolism
- Holocarboxylase (biotin covalent bound to Lys residue of apoC) + ATP + Bicarbonate → ADP + Carboxybiotin-carboxyl-carrier protein + H+ + phosphate in the cytosol. biotin-carboxyl-carrier-protein:carbon-dioxide ligase (ADP-forming), encoded by OKY_RS14620 and unknown gene and OKY_RS16360 and OKY_RS14610.

Heme synthesis
- Coproporphyrinogen III + 2 H+ + O2 → 2 CO2 + 2 H2O + Protoporphyrinogen IX in the cytosol. Coproporphyrinogen Oxidase (O2 Required) (EC 1.3.3.3), encoded by OKY_RS06380.

Nucleotide sugar metabolism
- dTTP + D-Glucose 1-phosphate + H+ → dTDP-glucose(2-) + Diphosphate in the cytosol. Glucose-1-Phosphate Thymidylyltransferase (EC 2.7.7.24), encoded by OKY_RS14950.
- dTDP-glucose(2-) → dTDP-4-dehydro-6-deoxy-alpha-D-glucose(2-) + H2O in the cytosol. DTDPglucose 4, 6-Dehydratase (EC 4.2.1.46), encoded by OKY_RS14940 or OKY_RS14885.

Urea cycle
- L-Glutamate 5-semialdehyde → 1-Pyrroline-5-carboxylate + H2O + H+ in the cytosol. L-Glutamate 5-Semialdehyde Dehydratase (Spontaneous), no gene assigned.
- Carbamoyl phosphate + Ornithine ⇌ L-citrulline + H+ + phosphate in the cytosol. ornithine carbamoyltransferase (EC 2.1.3.3), encoded by 1138929.3.153_21.peg.

Heparan sulfate degradation
- H2O + Lactulose → D-Fructose + D-Galactose in the cytosol. B-galactosidase (Lactulose), encoded by 1138929.3.63_14.peg or 1138929.3.64_13.peg.

tRNA Charging
- ATP + L-glutamate + tRNA (Glu) → AMP + L-Glutamyl-tRNA(Glu) + Diphosphate in the cytosol. Glutamyl-tRNA synthetase (EC 6.1.1.17), encoded by OKY_RS16040.

Tetrahydrobiopterin metabolism
- GTP + H2O → 7,8-dihydroneopterin 3-triphosphate(4-) + Formate + H+ in the cytosol. GTP Cyclohydrolase I (EC 3.5.4.16), encoded by 1138929.3.2433_1.peg.

Miscellaneous
- CO2 + H2O ⇌ H+ + Bicarbonate in the cytosol. Carboxylic Acid Dissociation (EC 4.2.1.1), no gene assigned.

Selenoamino acid metabolism
- H2O + selenomethionine ⇌ 2-Oxobutanoate + Methaneselenol + Ammonium in the cytosol. Cystathionine Gamma-Lyase (EC 4.4.1.1), encoded by 1138929.3.742.peg.

Biosynthesis of siderophore group nonribosomal peptides
- H2O + Isochorismate → 2,3-Dihydro-2,3-dihydroxybenzoate + Pyruvate in the cytosol. isochorismatase (EC 3.3.2.1), encoded by OKY_RS09175.

Aminophosphonate metabolism
- H2O + Phosphonoacetaldehyde → Acetaldehyde + phosphate in the cytosol. phosphonoacetaldehyde hydrolase (EC 3.11.1.1), encoded by OKY_RS06540.

Oxidative phosphorylation
- H2O + Diphosphate → H+ + 2 phosphate in the cytosol. Inorganic Diphosphatase (EC 3.6.1.1), encoded by OKY_RS17145.

Lipoate metabolism
- ATP + Lipoate ⇌ lipoyl-AMP(1-) + Diphosphate in the cytosol. RE1944 (EC 2.3.1.65), encoded by OKY_RS15320.

ROS detoxification
- 2 H+ + 2 superoxide → Hydrogen peroxide + O2 in the cytosol. Superoxide Dismutase (EC 1.15.1.1), encoded by OKY_RS14775.
- Hydrogen peroxide + Reduced thioredoxin → 2 H2O + Oxidized thioredoxin in the cytosol. hydrogen peroxide reductase (thioredoxin) (EC 1.11.1.7), encoded by OKY_RS08205.

Lipopolysaccharide biosynthesis
- dTDP-4-dehydro-6-deoxy-L-mannose(2-) + H+ + NADPH ⇌ dTDP-L-rhamnose + NADP+ in the cytosol. dTDP-4-dehydrorhamnose reductase, reversible (EC 1.1.1.133), encoded by OKY_RS14935.

Others
- H2O + Peptide-L-methionine + Oxidized thioredoxin ⇌ Peptide-L-methionine (R)-S-oxide + Reduced thioredoxin in the cytosol. Peptide-methionine thioredoxin-disulfide S-oxidoreductase, encoded by OKY_RS10495.

Sulfur metabolism
- H+ + NADPH + Oxidized thioredoxin ⇌ NADP+ + Reduced thioredoxin in the cytosol. Thioredoxin reductase (EC 1.8.1.9), encoded by OKY_RS14420 or OKY_RS07585.

Glyoxylate and dicarboxylate metabolism
- 2-Hydroxy-3-oxopropanoate + H+ + NADH → D-glycerate + NAD+ in the cytosol. tartronate semialdehyde reductase irreversible, encoded by OKY_RS14665.
- 2-Hydroxy-3-oxopropanoate + H+ + NADPH ⇌ D-glycerate + NADP+ in the cytosol. tartronate semialdehyde reductase, NADP (EC 1.1.1.60), encoded by OKY_RS14665.

Unassigned
- ATP + D-glycerate → 3-Phospho-D-glycerate + ADP + H+ in the cytosol. ATP:(R)-Glycerate 3-Phosphotransferase Ec:2.7.1.31, encoded by OKY_RS16285 or OKY_RS08655 or OKY_RS06030.